Metabolic pathways - Myxocyprinus asiaticus (Chinese sucker) (part 7 of 14)
KEGG pathway masi01100
Organism: Myxocyprinus asiaticus (Chinese sucker) (Eukaryotes > Animals > Fishes > Cypriniformes)
The steps and any description are KEGG's general ones. This genome's genes are matched to them by orthology.

Further reactions
  Delta7-Avenasterol <=> 5-Dehydroavenasterol. Delta7-Avenasterol + 2 Ferrocytochrome b5 + Oxygen + 2 H+ <=> 5-Dehydroavenasterol + 2 Ferricytochrome b5 + 2 H2O (R07486, EC 1.14.19.20). Catalysed by Delta7-sterol 5-desaturase: 127429392, 127430624.
  5-Dehydroavenasterol <=> Isofucosterol (R07487, EC 1.3.1.21). Catalysed by 7-dehydrocholesterol reductase: dhcr7, 127440584.
  Isofucosterol <=> beta-Sitosterol. Isofucosterol + NADPH + H+ <=> beta-Sitosterol + NADP+ (R07488, EC 1.3.1.-). Catalysed by Delta24-sterol reductase: 127410387, dhcr24.
  Episterol <=> 5-Dehydroepisterol. Episterol + 2 Ferrocytochrome b5 + Oxygen + 2 H+ <=> 5-Dehydroepisterol + 2 Ferricytochrome b5 + 2 H2O (R07491, EC 1.14.19.20). Catalysed by Delta7-sterol 5-desaturase: 127429392, 127430624.
  5-Dehydroepisterol <=> 24-Methylenecholesterol (R07492, EC 1.3.1.21). Catalysed by 7-dehydrocholesterol reductase: dhcr7, 127440584.
  24-Methylenecholesterol <=> Campesterol. 24-Methylenecholesterol + NADPH + H+ <=> Campesterol + NADP+ (R07493, EC 1.3.1.-). Catalysed by Delta24-sterol reductase: 127410387, dhcr24.
  (3S)-Citramalyl-CoA <=> Acetyl-CoA + Pyruvate (R00237, EC 4.1.3.25). Catalysed by (S)-citramalyl-CoA lyase: clybl (127447722).
  OPC8-CoA <=> trans-2-Enoyl-OPC8-CoA. OPC8-CoA + FAD <=> trans-2-Enoyl-OPC8-CoA + FADH2 (R07888, EC 1.3.3.6). Catalysed by acyl-CoA oxidase: 127411722, acox3, acox1.
  3-Oxo-OPC8-CoA <=> OPC6-CoA. OPC6-CoA + Acetyl-CoA <=> CoA + 3-Oxo-OPC8-CoA (R07891, EC 2.3.1.16). Catalysed by acetyl-CoA acyltransferase 1: acaa1.
  OPC6-CoA <=> trans-2-Enoyl-OPC6-CoA. OPC6-CoA + FAD <=> trans-2-Enoyl-OPC6-CoA + FADH2 (R07892, EC 1.3.3.6). Catalysed by acyl-CoA oxidase: 127411722, acox3, acox1.
  3-Oxo-OPC6-CoA <=> OPC4-CoA. OPC4-CoA + Acetyl-CoA <=> CoA + 3-Oxo-OPC6-CoA (R07895, EC 2.3.1.16). Catalysed by acetyl-CoA acyltransferase 1: acaa1.
  OPC4-CoA <=> trans-2-Enoyl-OPC4-CoA. OPC4-CoA + FAD <=> trans-2-Enoyl-OPC4-CoA + FADH2 (R07896, EC 1.3.3.6). Catalysed by acyl-CoA oxidase: 127411722, acox3, acox1.
  3-Oxo-OPC4-CoA <=> (+)-7-Isojasmonic acid CoA. (+)-7-Isojasmonic acid CoA + Acetyl-CoA <=> CoA + 3-Oxo-OPC4-CoA (R07899, EC 2.3.1.16). Catalysed by acetyl-CoA acyltransferase 1: acaa1.
  Pyruvate <=> Oxaloacetate. ATP + Pyruvate + HCO3- <=> ADP + Orthophosphate + Oxaloacetate (R00344, EC 6.4.1.1). Catalysed by pyruvate carboxylase: 127416517, 127429062, 127430716, 127441263.
  Citrate <=> Acetyl-CoA. ATP + Citrate + CoA <=> ADP + Orthophosphate + Acetyl-CoA + Oxaloacetate (R00352, EC 2.3.3.8). Catalysed by ATP citrate (pro-S)-lyase: 127450487, 127451699.
  (2S)-Ethylmalonyl-CoA <=> (2R)-Ethylmalonyl-CoA (R09979, EC 5.1.99.1). Catalysed by methylmalonyl-CoA/ethylmalonyl-CoA epimerase: mcee, 127438841.
  2-Oxoglutarate <=> L-Glutamate. L-Glutamate + NADP+ + H2O <=> 2-Oxoglutarate + Ammonia + NADPH + H+ (R00248, EC 1.4.1.3). Catalysed by glutamate dehydrogenase (NAD(P)+): glud1a (127411865), glud1b (127423591), 127427264.
  D-Erythrose 4-phosphate + Glycerone phosphate <=> Sedoheptulose 1,7-bisphosphate. Sedoheptulose 1,7-bisphosphate <=> Glycerone phosphate + D-Erythrose 4-phosphate (R01829, EC 4.1.2.13). Catalysed by fructose-bisphosphate aldolase, class I: aldob, 127417577, 127422347, aldoab, 127429193, 127430309, aldocb, 127450911, aldoaa.
  3-Methyl-2-oxobutanoic acid <=> L-Valine. L-Valine + 2-Oxoglutarate <=> 3-Methyl-2-oxobutanoic acid + L-Glutamate (R01214, EC 2.6.1.42). Catalysed by branched-chain amino acid aminotransferase: 127435468, bcat1, bcat2.
  (S)-3-Methyl-2-oxopentanoic acid <=> L-Isoleucine. L-Isoleucine + 2-Oxoglutarate <=> (S)-3-Methyl-2-oxopentanoic acid + L-Glutamate (R02199, EC 2.6.1.42). Catalysed by branched-chain amino acid aminotransferase: 127435468, bcat1, bcat2.
  L-Histidinol phosphate <=> L-Histidinol. L-Histidinol phosphate + H2O <=> L-Histidinol + Orthophosphate (R03013, EC 3.1.3.15). Catalysed by histidinol-phosphatase: 127410775.
  D-Glycerate <=> 2-Phospho-D-glycerate. D-Glycerate + ATP <=> 2-Phospho-D-glycerate + ADP (R08572, EC 2.7.1.165). Catalysed by glycerate 2-kinase: glyctk (127449112).
  L-Glutamate <=> L-Glutamyl-tRNA(Glu). tRNA(Glu) + L-Glutamate + ATP <=> L-Glutamyl-tRNA(Glu) + Diphosphate + AMP (R05578, EC 6.1.1.17). Catalysed by glutamyl-tRNA synthetase: ears2 (127444861); bifunctional glutamyl/prolyl-tRNA synthetase: 127411296, 127455075.
  Malonyl-[acp] methyl ester <=> 3-Ketoglutaryl-[acp] methyl ester. Malonyl-[acp] methyl ester + Malonyl-[acyl-carrier protein] <=> 3-Ketoglutaryl-[acp] methyl ester + CO2 + Acyl-carrier protein (R10115, EC 2.3.1.179). Catalysed by 3-oxoacyl-[acyl-carrier-protein] synthase II: oxsm.
  Glutaryl-[acp] methyl ester <=> 3-Ketopimeloyl-[acp] methyl ester. Glutaryl-[acp] methyl ester + Malonyl-[acyl-carrier protein] <=> 3-Ketopimeloyl-[acp] methyl ester + CO2 + Acyl-carrier protein (R10119, EC 2.3.1.179). Catalysed by 3-oxoacyl-[acyl-carrier-protein] synthase II: oxsm.
  alpha-D-Sedoheptulopyranose 7-phosphate <=> 2-epi-5-epi-Valiolone. alpha-D-Sedoheptulopyranose 7-phosphate <=> 2-epi-5-epi-Valiolone + Orthophosphate (R10937, EC 4.2.3.152). Catalysed by 2-epi-5-epi-valiolone synthase: 127445879, 127449114.
  Dodecanoyl-[acyl-carrier protein] <=> Dodecanoic acid. Dodecanoyl-[acyl-carrier protein] + H2O <=> Acyl-carrier protein + Dodecanoic acid (R04014, EC 3.1.2.21). Catalysed by medium-chain acyl-[acyl-carrier-protein] hydrolase: 127421544, olah (127424983).
  Uridine <=> alpha-D-Ribose 1-phosphate. Uridine + Orthophosphate <=> Uracil + alpha-D-Ribose 1-phosphate (R01876, EC 2.4.2.3). Catalysed by uridine phosphorylase: 127446852, 127453436, 127454252.
  Riboflavin <=> FMN. ATP + Riboflavin <=> ADP + FMN (R00549, EC 2.7.1.26). Catalysed by riboflavin kinase: 127415205, 127424322.
  FMN <=> FAD. ATP + FMN <=> Diphosphate + FAD (R00161, EC 2.7.7.2). Catalysed by FAD synthetase: 127452903, 127453843.
  L-Cystathionine <=> L-Homocysteine. L-Cystathionine + H2O <=> L-Homocysteine + Ammonia + Pyruvate (R01286, EC 4.4.1.13). Catalysed by kynurenine---oxoglutarate transaminase / cysteine-S-conjugate beta-lyase / glutamine---phenylpyruvate transaminase: kyat1 (127427769), 127449633.
  L-Homocysteine <=> L-Methionine. 5-Methyltetrahydrofolate + L-Homocysteine <=> Tetrahydrofolate + L-Methionine (R00946, EC 2.1.1.13). Catalysed by 5-methyltetrahydrofolate--homocysteine methyltransferase: mtr (127423503).
  Cob(II)yrinate a,c diamide <=> Adenosyl cobyrinate a,c diamide. 2 ATP + 2 Cob(II)yrinate a,c diamide + [Reduced NADPH---hemoprotein reductase] <=> 2 Triphosphate + 2 Adenosyl cobyrinate a,c diamide + [Oxidized NADPH---hemoprotein reductase] (R12184, EC 2.5.1.17). Catalysed by cob(I)alamin adenosyltransferase: 127417043, mmab (127438650).
  5-Carboxy-2-pentenoyl-CoA <=> (3S)-3-Hydroxyadipyl-CoA. 5-Carboxy-2-pentenoyl-CoA + H2O <=> (3S)-3-Hydroxyadipyl-CoA (R06942, EC 4.2.1.17). Catalysed by enoyl-CoA hydratase: echs1, 127414186; enoyl-CoA hydratase / 3-hydroxyacyl-CoA dehydrogenase / 3,2-trans-enoyl-CoA isomerase: ehhadh; enoyl-CoA hydratase / long-chain 3-hydroxyacyl-CoA dehydrogenase: hadhaa, 127455035.
  (3S)-3-Hydroxyadipyl-CoA <=> 3-Oxoadipyl-CoA. (3S)-3-Hydroxyadipyl-CoA + NAD+ <=> 3-Oxoadipyl-CoA + NADH + H+ (R06941, EC 1.1.1.35). Catalysed by 3-hydroxyacyl-CoA dehydrogenase: hadh; enoyl-CoA hydratase / 3-hydroxyacyl-CoA dehydrogenase / 3,2-trans-enoyl-CoA isomerase: ehhadh.
  D-Fructose 6-phosphate <=> D-Mannose 6-phosphate. D-Mannose 6-phosphate <=> D-Fructose 6-phosphate (R00772, EC 5.3.1.8). Catalysed by mannose-6-phosphate isomerase: 127436070, 127437651.
  L-Galactose <=> L-Galactono-1,4-lactone. L-Galactose + NAD+ <=> L-Galactono-1,4-lactone + NADH + H+ (R07675, EC 1.1.1.122). Catalysed by D-threo-aldose 1-dehydrogenase: hsd17b14 (127451916).
  Oxaloacetate <=> L-Aspartate. L-Aspartate + 2-Oxoglutarate <=> Oxaloacetate + L-Glutamate (R00355, EC 2.6.1.1). Catalysed by aspartate aminotransferase, cytoplasmic: 127412252, 127413726, got1l1; aspartate aminotransferase, mitochondrial: 127417169, 127446492, got2b, 127455978.
  Pyruvate <=> L-Alanine. L-Alanine + 2-Oxoglutarate <=> Pyruvate + L-Glutamate (R00258, EC 2.6.1.2). Catalysed by alanine transaminase: gptl (127409666), si:ch211-217a12.1 (127422916), 127440779, 127441360, 127441496, 127442014, 127451750.
  L-Glutamate <=> N-Acetyl-L-glutamate. Acetyl-CoA + L-Glutamate <=> CoA + N-Acetyl-L-glutamate (R00259, EC 2.3.1.1). Catalysed by N-acetylglutamate synthase: nags (127452229).
  7,8-Dihydroneopterin 3'-triphosphate <=> 6-Carboxy-5,6,7,8-tetrahydropterin. 7,8-Dihydroneopterin 3'-triphosphate + H2O <=> 6-Carboxy-5,6,7,8-tetrahydropterin + Acetaldehyde + Triphosphate (R09959, EC 4.1.2.50). Catalysed by 6-pyruvoyltetrahydropterin/6-carboxytetrahydropterin synthase: 127423146.
  Acetate <=> Acetyl-CoA. ATP + Acetate + CoA <=> AMP + Diphosphate + Acetyl-CoA (R00235, EC 6.2.1.1). Catalysed by acetyl-CoA synthetase: 127410651, 127419103, acss2 (127420374), 127440674, acss2l (127442515), 127455284.
  L-Gulonate <=> L-Gulono-1,4-lactone. L-Gulono-1,4-lactone + H2O <=> L-Gulonate (R02933, EC 3.1.1.17). Catalysed by gluconolactonase: 127446278, 127449166.
  2-Oxo-3-hydroxy-4-phosphobutanoate <=> O-Phospho-4-hydroxy-L-threonine. O-Phospho-4-hydroxy-L-threonine + 2-Oxoglutarate <=> 2-Oxo-3-hydroxy-4-phosphobutanoate + L-Glutamate (R05085, EC 2.6.1.52). Catalysed by phosphoserine aminotransferase: 127431148, 127437317.
  Pyridoxine phosphate <=> Pyridoxal phosphate. Pyridoxine phosphate + Oxygen <=> Hydrogen peroxide + Pyridoxal phosphate (R00278, EC 1.4.3.5). Catalysed by pyridoxamine 5'-phosphate oxidase: pnpo (127423210), 127427241.
  Thiamin monophosphate <=> Thiamine. Thiamin monophosphate + H2O <=> Thiamine + Orthophosphate (R02135, EC 3.1.3.1, 3.1.3.2). Catalysed by alkaline phosphatase: alpl, 127427591, alp3, alpi.2, alpi.1; low molecular weight phosphotyrosine protein phosphatase: 127419275, 127419928.
  Thiamine <=> Thiamin diphosphate. ATP + Thiamine <=> AMP + Thiamin diphosphate (R00619, EC 2.7.6.2). Catalysed by thiamine pyrophosphokinase: tpk1 (127431527).
  L-Tryptophan <=> Tryptamine. L-Tryptophan <=> Tryptamine + CO2 (R00685, EC 4.1.1.105, 4.1.1.28). Catalysed by aromatic-L-amino-acid/L-tryptophan decarboxylase: 127452567, ddc.
  2-trans,6-trans-Farnesal <=> Farnesoic acid. 2-trans,6-trans-Farnesal + NAD+ + H2O <=> Farnesoic acid + NADH + H+ (R08146, EC 1.2.1.3). Catalysed by aldehyde dehydrogenase (NAD+): aldh3a2a, 127429187, aldh3a1, 127431038, aldh2.2, 127449938, aldh16a1.
  L-Threonine <=> 2-Oxobutanoate. L-Threonine <=> 2-Oxobutanoate + Ammonia (R00996, EC 4.3.1.19). Catalysed by threonine dehydratase: 127411943, 127414374; L-serine/L-threonine ammonia-lyase: 127411208, sdsl.
  L-Cystathionine <=> L-Cysteine. L-Cystathionine + H2O <=> L-Cysteine + Ammonia + 2-Oxobutanoate (R01001, EC 4.4.1.1). Catalysed by cystathionine gamma-lyase: cth (127446550), 127448718.
  L-Tyrosine <=> Tyramine. L-Tyrosine <=> Tyramine + CO2 (R00736, EC 4.1.1.28). Catalysed by aromatic-L-amino-acid/L-tryptophan decarboxylase: 127452567, ddc.
  Ammonia <=> L-Glutamine. ATP + L-Glutamate + Ammonia <=> ADP + Orthophosphate + L-Glutamine (R00253, EC 6.3.1.2). Catalysed by glutamine synthetase: 127428604, 127428605, 127430602, glula (127441408), 127442576, 127446595, 127448712.
  (2R)-3-Sulfolactate <=> 3-Sulfopyruvate. (2R)-3-Sulfolactate + NAD+ <=> 3-Sulfopyruvate + NADH + H+ (R07136, EC 1.1.1.37). Catalysed by malate dehydrogenase: mdh1ab, 127444059, 127445258, 127454818; malate dehydrogenase: 127432930, mdh2.
  N-Acetylornithine <=> L-Ornithine. N-Acetylornithine + H2O <=> Acetate + L-Ornithine (R00669, EC 3.5.1.14). Catalysed by aminoacylase: 127438712.
  L-Aspartate <=> beta-Alanine. L-Aspartate <=> beta-Alanine + CO2 (R00489, EC 4.1.1.11, 4.1.1.15). Catalysed by glutamate decarboxylase: 127431853, 127434244, 127440463, 127442365, gad1b, 127446837, 127448067, 127448675; sulfinoalanine decarboxylase / aspartate 1-decarboxylase: 127419093, 127420427.
  Acetoacetate <=> (R)-3-Hydroxybutanoate. (R)-3-Hydroxybutanoate + NAD+ <=> Acetoacetate + NADH + H+ (R01361, EC 1.1.1.30). Catalysed by 3-hydroxybutyrate dehydrogenase: 127431978, 127434226.
  Spermine <=> 3-Aminopropanal. Spermine + Oxygen + H2O <=> Spermidine + 3-Aminopropanal + Hydrogen peroxide (R09076, EC 1.5.3.16). Catalysed by spermine oxidase: 127423699, 127444424, 127444579.
  3-Aminopropanal <=> beta-Alanine. 3-Aminopropanal + NAD+ + H2O <=> beta-Alanine + NADH + H+ (R00904, EC 1.2.1.3, 1.2.1.5). Catalysed by aldehyde dehydrogenase (NAD+): aldh3a2a, 127429187, aldh3a1, 127431038, aldh2.2, 127449938, aldh16a1; aldehyde dehydrogenase (NAD(P)+): 127417034, aldh3b4 (127438643), aldh3b1 (127451780); aldehyde dehydrogenase family 9 member A1: 127414608, 127424099, 127441089, aldh9a1b; aldehyde dehydrogenase family 7 member A1: aldh7a1.
  dTDP-glucose <=> dTDP-4-oxo-6-deoxy-D-glucose. dTDP-glucose <=> dTDP-4-oxo-6-deoxy-D-glucose + H2O (R06513, EC 4.2.1.46). Catalysed by dTDP-glucose 4,6-dehydratase: 127445791, 127449588.
  N-Acetyl-alpha-D-galactosamine 1-phosphate <=> UDP-N-acetyl-D-galactosamine. UTP + N-Acetyl-alpha-D-galactosamine 1-phosphate <=> Diphosphate + UDP-N-acetyl-D-galactosamine (R10183, EC 2.7.7.83). Catalysed by UDP-N-acetylglucosamine/UDP-N-acetylgalactosamine diphosphorylase: 127422359, uap1l1, 127445641, 127449454.
  Glycerone <=> Glycerone phosphate. ATP + Glycerone <=> ADP + Glycerone phosphate (R01011, EC 2.7.1.29). Catalysed by triose/dihydroxyacetone kinase / FAD-AMP lyase (cyclizing): tkfc (127414297).
  (S)-Malate <=> Pyruvate + CO2. (S)-Malate + NADP+ <=> Pyruvate + CO2 + NADPH + H+ (R00216, EC 1.1.1.40). Catalysed by malate dehydrogenase (oxaloacetate-decarboxylating)(NADP+): 127446732, 127448542, me1 (127453919).
  Sulfate <=> Adenylyl sulfate. ATP + Sulfate <=> Diphosphate + Adenylyl sulfate (R00529, EC 2.7.7.4). Catalysed by 3'-phosphoadenosine 5'-phosphosulfate synthase: 127411158, 127423439, papss2b (127427176), papss1 (127444154), 127444685, 127455116.
  Adenylyl sulfate <=> 3'-Phosphoadenylyl sulfate. ATP + Adenylyl sulfate <=> ADP + 3'-Phosphoadenylyl sulfate (R00509, EC 2.7.1.25). Catalysed by 3'-phosphoadenosine 5'-phosphosulfate synthase: 127411158, 127423439, papss2b, papss1, 127444685, 127455116.
  2,5-Dioxopentanoate <=> 2-Oxoglutarate. 2,5-Dioxopentanoate + NADP+ + H2O <=> 2-Oxoglutarate + NADPH + H+ (R00264, EC 1.2.1.3). Catalysed by aldehyde dehydrogenase (NAD+): aldh3a2a, 127429187, aldh3a1, 127431038, aldh2.2, 127449938, aldh16a1.
  Phenylpyruvate <=> L-Phenylalanine. L-Phenylalanine + 2-Oxoglutarate <=> Phenylpyruvate + L-Glutamate (R00694, EC 2.6.1.1, 2.6.1.5). Catalysed by tyrosine aminotransferase: 127417269, 127455909; aspartate aminotransferase, cytoplasmic: 127412252, 127413726, got1l1; aspartate aminotransferase, mitochondrial: 127417169, 127446492, got2b, 127455978.
  L-Glutamate 5-semialdehyde <=> L-Glutamate. L-Glutamate 5-semialdehyde + NADP+ + H2O <=> L-Glutamate + NADPH + H+ (R13148, EC 1.2.1.88). Catalysed by 1-pyrroline-5-carboxylate dehydrogenase: aldh4a1 (127426030), 127428001.
  D-Mannose 6-phosphate <=> 3-Deoxy-D-glycero-D-galacto-non-2-ulopyranosonate 9-phosphate. Phosphoenolpyruvate + D-Mannose 6-phosphate + H2O <=> 3-Deoxy-D-glycero-D-galacto-non-2-ulopyranosonate 9-phosphate + Orthophosphate (R11439, EC 2.5.1.132). Catalysed by sialic acid synthase: 127443667, nansa.
  3-Deoxy-D-glycero-D-galacto-non-2-ulopyranosonate <=> CMP-3-deoxy-D-glycero-D-galacto-non-2-ulopyranosonate. CTP + 3-Deoxy-D-glycero-D-galacto-non-2-ulopyranosonate <=> Diphosphate + CMP-3-deoxy-D-glycero-D-galacto-non-2-ulopyranosonate (R11441, EC 2.7.7.92). Catalysed by N-acylneuraminate/3-deoxy-D-glycero-D-galacto-nononate cytidylyltransferase: 127434850, 127436916.
  UDP-glucuronate <=> UDP-D-xylose. UDP-glucuronate <=> UDP-D-xylose + CO2 (R01384, EC 4.1.1.35). Catalysed by UDP-glucuronate decarboxylase: 127446786, 127448596.
  N-Acetyl-D-glucosamine <=> N-Acetyl-D-glucosamine 6-phosphate. ATP + N-Acetyl-D-glucosamine <=> ADP + N-Acetyl-D-glucosamine 6-phosphate (R01201, EC 2.7.1.59). Catalysed by N-acetylglucosamine kinase: nagk (127412465).
  L-Ornithine <=> Putrescine. L-Ornithine <=> Putrescine + CO2 (R00670, EC 4.1.1.17). Catalysed by ornithine decarboxylase: 127410961, odc1 (127455378).
  Lc3Cer <=> Paragloboside. UDP-D-galactose + Lc3Cer <=> UDP + Paragloboside (R05977, EC 2.4.1.275, 2.4.1.-). Catalysed by beta-1,4-galactosyltransferase 1: b4galt1l, 127417611, 127443998, b4galt1; beta-1,4-galactosyltransferase 2: b4galt2, 127442145; beta-1,4-galactosyltransferase 3: 127419072, 127420435, 127453482, si:dkey-199f5.8; beta-1,4-galactosyltransferase 4: 127426252, 127435954.
  Hexadecanoic acid <=> Palmitoyl-CoA. ATP + Hexadecanoic acid + CoA <=> AMP + Palmitoyl-CoA + Diphosphate (R01280, EC 6.2.1.3). Catalysed by long-chain-fatty-acid---CoA ligase: 127413072, acsl4a (127413462), 127415451, 127417632, 127418380, 127422519, 127422943, 127423959, 127426913, 127427199, 127428789, 127429887, acsl6 (127430654), 127438095, acsl3b (127441103), 127442067, acsl1a (127443572), 127444696; long-chain-fatty-acid---CoA ligase: 127414488, 127419968, 127424508, acsbg1 (127437200), 127439806.
  Ubiquinone + NADH + H+ => Ubiquinol + NAD+. Ubiquinone + NADH + H+ + 4 H+ <=> Ubiquinol + NAD+ + 4 H+ (R11945, EC 7.1.1.2). Catalysed by NADH-ubiquinone oxidoreductase chain 1: ND1 (3131142); NADH-ubiquinone oxidoreductase chain 2: ND2 (3131141); NADH-ubiquinone oxidoreductase chain 3: ND3 (3131137); NADH-ubiquinone oxidoreductase chain 4: ND4 (3131135); NADH-ubiquinone oxidoreductase chain 4L: ND4L (3131143); NADH-ubiquinone oxidoreductase chain 5: ND5 (3131132); NADH-ubiquinone oxidoreductase chain 6: ND6 (3131133); NADH dehydrogenase (ubiquinone) Fe-S protein 1: ndufs1 (127445830), 127448850; NADH dehydrogenase (ubiquinone) Fe-S protein 2: ndufs2 (127413150); NADH dehydrogenase (ubiquinone) Fe-S protein 3: 127414680, 127445882; NADH dehydrogenase (ubiquinone) Fe-S protein 7: ndufs7 (127426595), 127427680; NADH dehydrogenase (ubiquinone) Fe-S protein 8: 127443382, 127444607; NADH dehydrogenase (ubiquinone) flavoprotein 1: ndufv1 (127421460), 127425617; NADH dehydrogenase (ubiquinone) flavoprotein 2: 127440690, ndufv2 (127442527).
  Ubiquinone + Succinate <=> Ubiquinol + Fumarate (R13223, EC 1.3.5.1). Catalysed by succinate dehydrogenase (ubiquinone) flavoprotein subunit: sdha, 127425609; succinate dehydrogenase (ubiquinone) iron-sulfur subunit: 127419049, 127420096, 127438431.
  D-Ribose 5-phosphate <=> 5-Phospho-alpha-D-ribose 1-diphosphate. ATP + D-Ribose 5-phosphate <=> AMP + 5-Phospho-alpha-D-ribose 1-diphosphate (R01049, EC 2.7.6.1). Catalysed by ribose-phosphate pyrophosphokinase: 127412812, 127417958, prps1a (127427088), 127432982.
  (Glc)3 (GlcNAc)2 (Man)9 (PP-Dol)1 + Protein asparagine <=> Dolichyl diphosphate + (Glc)3 (GlcNAc)2 (Man)9 (Asn)1. Protein asparagine + G00008 <=> Dolichyl diphosphate + G00009 (R05976, EC 2.4.99.18). Catalysed by dolichyl-diphosphooligosaccharide---protein glycosyltransferase subunit 4: ost4 (127436466); dolichyl-diphosphooligosaccharide---protein glycosyltransferase: 127432845, 127433321, 127452506, 127454481; dolichyl-diphosphooligosaccharide---protein glycosyltransferase subunit 1 (ribophorin I): 127426317; dolichyl-diphosphooligosaccharide---protein glycosyltransferase subunit DDOST/WBP1: 127419003.
  ADP + Orthophosphate <=> ATP + H2O. ATP + H2O <=> ADP + Orthophosphate (R00086, EC 3.6.1.15, 3.6.1.5, 3.6.1.-). Catalysed by adenosinetriphosphatase: entpd2a.2 (127420043), entpd2b (127428621), entpd2a.1 (127439834); apyrase: 127423152, 127426885, 127446095, 127448853, 127452565, entpd3 (127454599); nucleoside-triphosphatase: ntpcr (127414397).
  Malonyl-[acyl-carrier protein] + Hexadecanoyl-[acp] <=> 3-Oxostearoyl-[acp]. Hexadecanoyl-[acp] + Malonyl-[acyl-carrier protein] <=> 3-Oxostearoyl-[acp] + Acyl-carrier protein + CO2 (R07762, EC 2.3.1.179, 2.3.1.199). Catalysed by 3-oxoacyl-[acyl-carrier-protein] synthase II: oxsm; elongation of very long chain fatty acids protein 6: elovl6l (127412158), 127412926, 127414205, elovl6 (127417899).
  Octanoyl-[acp] <=> Octanoic acid. Octanoyl-[acp] + H2O <=> Acyl-carrier protein + Octanoic acid (R08157, EC 3.1.2.21). Catalysed by medium-chain acyl-[acyl-carrier-protein] hydrolase: 127421544, olah.
  Decanoyl-[acp] <=> Decanoic acid. Decanoyl-[acp] + H2O <=> Acyl-carrier protein + Decanoic acid (R08158, EC 3.1.2.21). Catalysed by medium-chain acyl-[acyl-carrier-protein] hydrolase: 127421544, olah.
  Tetradecanoyl-[acp] <=> Tetradecanoic acid. Tetradecanoyl-[acp] + H2O <=> Acyl-carrier protein + Tetradecanoic acid (R08159, EC 3.1.2.14). Catalysed by fatty acid synthase, animal type: 127423087, fasn.
  Hexadecanoyl-[acp] <=> Hexadecanoic acid. Hexadecanoyl-[acp] + H2O <=> Acyl-carrier protein + Hexadecanoic acid (R01706, EC 2.3.1.85). Catalysed by fatty acid synthase, animal type: 127423087, fasn.
  Hexadecanoic acid <=> Palmitoyl-CoA. Palmitoyl-CoA + H2O <=> CoA + Hexadecanoic acid (R01274, EC 3.1.2.2, 3.1.2.22). Catalysed by acyl-coenzyme A thioesterase 1/2/4: 127410241, 127416403, acot19 (127437558); palmitoyl-protein thioesterase: ppt2b (127421067), 127421387, 127425146, ppt1 (127425436), 127430183; acyl-coenzyme A thioesterase 7: 127415186, 127424749.
  Palmitoyl-CoA + Retinol <=> CoA + Retinyl palmitate (R02367, EC 2.3.1.76). Catalysed by diacylglycerol O-acyltransferase 1: 127420668, dgat1a, dgat1b.
  Links Retinyl palmitate and Hexadecanoic acid + Retinol. Retinyl palmitate + H2O <=> Retinol + Hexadecanoic acid (R02368, EC 3.1.1.-). Catalysed by patatin-like phospholipase domain-containing protein 4: pnpla4 (127444960).
  Retinol <=> Retinal. Retinol + NAD+ <=> Retinal + NADH + H+ (R02124, EC 1.1.1.1, 1.1.1.105). Catalysed by S-(hydroxymethyl)glutathione dehydrogenase / alcohol dehydrogenase: 127412141, adh5 (127412681), 127414274, 127417641, zgc:77938 (127417782), 127417783; all-trans-retinol dehydrogenase (NAD+): sdr16c5b (127428026), sdr16c5a (127442808), 127454229; dehydrogenase/reductase SDR family member 7C: dhrs7cb (127422837), 127427085, dhrs7ca (127450394).
  Retinal <=> beta-Carotene. beta-Carotene + Oxygen <=> 2 Retinal (R00032, EC 1.13.11.63). Catalysed by beta-carotene 15,15'-dioxygenase: 127415260, 127440575, 127440595, 127455770.
  Retinal <=> Retinoate. Retinal + NAD+ + H2O <=> Retinoate + NADH + H+ (R02123, EC 1.2.1.36). Catalysed by retinal dehydrogenase: 127409667, 127447611, aldh1a3 (127448910).
  Retinoate <=> all-trans-4-Hydroxyretinoic acid. Retinoate + [Reduced NADPH---hemoprotein reductase] + Oxygen <=> all-trans-4-Hydroxyretinoic acid + [Oxidized NADPH---hemoprotein reductase] + H2O (R08392, EC 1.14.14.1, 1.14.14.-). Catalysed by cytochrome P450 family 3 subfamily A: 127443759, 127444867, 127450185, 127452137; cytochrome P450 family 26 subfamily A: 127422917; cytochrome P450 family 26 subfamily B: 127414837, cyp26b1 (127454912); cytochrome P450 family 26 subfamily C: 127411075, 127455004.
  Retinal <=> Retinoate. Retinal + Oxygen + H2O <=> Retinoate + Hydrogen peroxide (R02125, EC 1.2.3.1). Catalysed by aldehyde oxidase: aox6 (127438000), 127438807.
  Links Retinol and Retinyl ester. Acyl-CoA + Retinol <=> CoA + Retinyl ester (R02366, EC 2.3.1.76). Catalysed by diacylglycerol O-acyltransferase 1: 127420668, dgat1a, dgat1b.
  Links Retinyl ester and 11-cis-Retinol. Retinyl ester + H2O <=> 11-cis-Retinol + Fatty acid (R08388, EC 3.1.1.64). Catalysed by retinoid isomerohydrolase / lutein isomerase: 127424183, rpe65a (127440766).
  11-cis-Retinol <=> 11-cis-Retinyl palmitate. Palmitoyl-CoA + 11-cis-Retinol <=> CoA + 11-cis-Retinyl palmitate (R08381, EC 2.3.1.76). Catalysed by diacylglycerol O-acyltransferase 1: 127420668, dgat1a, dgat1b.
  11-cis-Retinol <=> 11-cis-Retinyl palmitate. Palmitoylphosphatidylcholine + 11-cis-Retinol <=> 11-cis-Retinyl palmitate + 2-Acyl-sn-glycero-3-phosphocholine (R08389, EC 2.3.1.135). Catalysed by phosphatidylcholine-retinol O-acyltransferase: 127443868, 127443869, lrata (127445196), si:dkey-30k22.5 (127445198), 127445249.
  Retinol <=> Retinal. Retinol + NADP+ <=> Retinal + NADPH + H+ (R08379, EC 1.1.1.300, 1.1.1.-). Catalysed by short-chain dehydrogenase/reductase 3: 127419477, 127420467, dhrs3b (127426219), 127427604; dehydrogenase/reductase SDR family member 4: 127441013; retinol dehydrogenase 8: 127444030, zgc:109982 (127446597), zmp:0000001048 (127450077), 127450560, 127452113; retinol dehydrogenase 10: 127442279; retinol dehydrogenase 12: si:ch211-107o10.3 (127409707), 127413997, 127421653, crdh (127425355), 127431525, 127431526, rdh12l (127431820), 127434288, si:dkey-94e7.2 (127443100), crdhl (127452940).
  Links Retinol and Retinyl ester. Phosphatidylcholine + Retinol <=> 2-Acyl-sn-glycero-3-phosphocholine + Retinyl ester (R08387, EC 2.3.1.135). Catalysed by phosphatidylcholine-retinol O-acyltransferase: 127443868, 127443869, lrata, si:dkey-30k22.5, 127445249.
  CoA <=> Acyl-carrier protein. CoA + Apo-[acyl-carrier protein] <=> Adenosine 3',5'-bisphosphate + Acyl-carrier protein (R01625, EC 2.7.8.-). Catalysed by 4'-phosphopantetheinyl transferase: aasdhppt (127430318).
  Pantetheine 4'-phosphate <=> Dephospho-CoA. Dephospho-CoA + H2O <=> Pantetheine 4'-phosphate + AMP (R03036, EC 3.6.1.9). Catalysed by ectonucleotide pyrophosphatase/phosphodiesterase family member 1/3: 127410025, 127415792, 127421610.
  Acetyl-CoA <=> Malonyl-CoA. Malonyl-CoA <=> Acetyl-CoA + CO2 (R00233, EC 4.1.1.9). Catalysed by malonyl-CoA decarboxylase: 127417268, 127455908.
  Malonyl-CoA <=> Very-long-chain 3-oxoacyl-CoA. Very-long-chain acyl-CoA + Malonyl-CoA <=> Very-long-chain 3-oxoacyl-CoA + CO2 + CoA (R10825, EC 2.3.1.199). Catalysed by elongation of very long chain fatty acids protein 6: elovl6l, 127412926, 127414205, elovl6; elongation of very long chain fatty acids protein 2: 127432188, 127434106; elongation of very long chain fatty acids protein 5: 127411760, 127413627; elongation of very long chain fatty acids protein 1: 127426013, 127428149, elovl1a (127441409), 127441880; elongation of very long chain fatty acids protein 4: 127415203, 127418818, 127420552, 127424421, elovl8a (127440481), 127452644, 127454416; elongation of very long chain fatty acids protein 7: 127414696, 127424498, 127432611, 127433709.
  Acetoacetyl-CoA <=> Acetoacetate. Succinyl-CoA + Acetoacetate <=> Succinate + Acetoacetyl-CoA (R00410, EC 2.8.3.5). Catalysed by 3-oxoacid CoA-transferase: 127414804, 127424375, 127430563.
  Acetoacetyl-CoA <=> Acetoacetate. ATP + Acetoacetate + CoA <=> AMP + Diphosphate + Acetoacetyl-CoA (R01357, EC 6.2.1.16). Catalysed by acetoacetyl-CoA synthetase: 127418622, 127432347.
  Cholesterol <=> Cholesterol sulfate. Cholesterol + Sulfate <=> Cholesterol sulfate + H2O (R08941, EC 3.1.6.2). Catalysed by steryl-sulfatase: sts (127443545), 127444923.
  Cholesterol <=> Cholesterol sulfate. Cholesterol + 3'-Phosphoadenylyl sulfate <=> Cholesterol sulfate + Adenosine 3',5'-bisphosphate (R08977, EC 2.8.2.2). Catalysed by alcohol sulfotransferase: 127423403, 127427089, 127453373, sult2st3 (127454172).
  Cholesterol <=> 7-Dehydrocholesterol. Cholesterol + Oxygen + NADH + H+ <=> 7-Dehydrocholesterol + NAD+ + 2 H2O (R11007, EC 1.14.19.21). Catalysed by cholesterol 7-desaturase: zgc:92275 (127428623), 127431275.
  Cholesterol <=> 7-Dehydrocholesterol. Cholesterol + Oxygen + NADPH + H+ <=> 7-Dehydrocholesterol + NADP+ + 2 H2O (R11008, EC 1.14.19.21). Catalysed by cholesterol 7-desaturase: zgc:92275, 127431275.
  3alpha,7alpha-Dihydroxy-5beta-cholestane <=> 3alpha,7alpha,12alpha-Trihydroxy-5beta-cholestane. 3alpha,7alpha-Dihydroxy-5beta-cholestane + [Reduced NADPH---hemoprotein reductase] + Oxygen <=> 3alpha,7alpha,12alpha-Trihydroxy-5beta-cholestane + [Oxidized NADPH---hemoprotein reductase] + H2O (R07204, EC 1.14.14.139). Catalysed by sterol 12-alpha-hydroxylase: 127440947, 127441950.
  Episterol <=> 5,7,24(28)-Ergostatrienol. Episterol + 2 Ferrocytochrome b5 + Oxygen + 2 H+ <=> 5,7,24(28)-Ergostatrienol + 2 Ferricytochrome b5 + 2 H2O (R07505). Catalysed by Delta7-sterol 5-desaturase: 127429392, 127430624.
  24-Methylenecholesterol <=> 24-epi-Campesterol. 24-Methylenecholesterol + NADPH + H+ <=> 24-epi-Campesterol + NADP+ (R11096, EC 1.3.1.-). Catalysed by Delta24-sterol reductase: 127410387, dhcr24.
  Carnosine <=> beta-Alanyl-N(pi)-methyl-L-histidine. S-Adenosyl-L-methionine + Carnosine <=> S-Adenosyl-L-homocysteine + beta-Alanyl-N(pi)-methyl-L-histidine (R02144, EC 2.1.1.22). Catalysed by carnosine N-methyltransferase: 127428600, 127439975.
  beta-Alanine <=> Carnosine. Carnosine + H2O <=> beta-Alanine + L-Histidine (R01166, EC 3.4.13.18). Catalysed by cytosolic nonspecific dipeptidase: 127421410, 127425338.
  3-Oxopropanoate <=> beta-Alanine. beta-Alanine + 2-Oxoglutarate <=> 3-Oxopropanoate + L-Glutamate (R00908, EC 2.6.1.19). Catalysed by 4-aminobutyrate aminotransferase / (S)-3-amino-2-methylpropionate transaminase: 127450097, 127452042.
  Propanoyl-CoA <=> (S)-Methylmalonyl-CoA. (S)-Methylmalonyl-CoA <=> Propanoyl-CoA + CO2 (R00923, EC 4.1.1.-). Catalysed by ethylmalonyl-CoA/methylmalonyl-CoA decarboxylase: echdc1 (127454419).
  Methylmalonate <=> (R)-Methylmalonyl-CoA. Methylmalonate + CoA + ATP <=> (R)-Methylmalonyl-CoA + AMP + Diphosphate (R03383, EC 6.2.1.-). Catalysed by malonyl-CoA/methylmalonyl-CoA synthetase: acsf3 (127454111).
